SRR9274688.asm1 (Gibbons-Lab/2021_microbiome_course_data): Iron uptake and metabolism
Organism: an organism or community that the file does not name
6 reactions and 3 genes.
The model file names no subsystems; reactions are grouped by the subsystem or pathway that their identifiers have in BiGG, VMH, KEGG or MetaCyc, so a group may be only a fragment of its pathway.

- ATP [cytosol] + Fe(III)dicitrate [periplasm] + H2O [cytosol] → ADP [cytosol] + Fe(III)dicitrate [cytosol] + H+ [cytosol] + Phosphate [cytosol]. Iron transport from ferric dicitrate via ABC system  periplasm, encoded by k141_113_83 and k141_193_1.
- 2 Citrate + Iron (Fe3+) ⇌ Fe(III)dicitrate in the cytosol. Ferric dicitrate chelation, spontaneous (no gene).
- Ferrypyoverdine P putida KT2440 specific [extracellular space] + H+ [periplasm] → Ferrypyoverdine P putida KT2440 specific [periplasm] + H+ [cytosol]. Ferrypioverdine  Pputida specific  Ton dependent transport, no gene assigned.
- 2 Ferrypyoverdine P putida KT2440 specific + Reduced pyrroloquinoline-quinone ⇌ 2 Fe2+ + 2 H+ + Pyrroloquinoline-quinone + 2 Pyoverdine P putida specific in the periplasm. Ferrypyoverdine  dissociation reduction  Pputida specific, no gene assigned.
- ATP [cytosol] + H2O [cytosol] + Pyoverdine P putida specific [periplasm] → ADP [cytosol] + H+ [cytosol] + Phosphate [cytosol] + Pyoverdine P putida specific [extracellular space]. Pyoverdine export system, encoded by k141_196_161.
- Iron (Fe3+) + Pyoverdine P putida specific ⇌ Ferrypyoverdine P putida KT2440 specific in the extracellular space. Ferripyoverdine complex formation  P putida KT2440 specific, spontaneous (no gene).

Genes: k141_113_83, k141_193_1, k141_196_161